One subsystem of 161_or_mb1_mdr_rdr_dp_mb2_lib_bz_fix (JorgeAEP/JorgeEspejel_MasterThesis), a genome-scale metabolic model of an organism or community that the file does not name: 7 reactions and 7 genes.
The model file names no subsystems; reactions are grouped by the subsystem or pathway that their identifiers have in BiGG, VMH, KEGG or MetaCyc, so a group may be only a fragment of its pathway.

- Chorismate + Ammonium -> Anthranilate + H2O + H+ + Pyruvate in the cytosol. Anthranilate synthase 2 (EC 4.1.3.27), encoded by JKJGDJ_02783 or (JKJGDJ_02783 and JKJGDJ_02784).
- L-Glutamate + H+ + Prephenate <-> L-Arogenate + 2-Oxoglutarate in the cytosol. Prephenate transaminase, encoded by JKJGDJ_00944 or JKJGDJ_03038.
- L-Arogenate -> CO2 + H2O + L-Phenylalanine in the cytosol. L-Arogenate hydro-lyase (EC 4.2.1.51, 4.2.1.91), encoded by JKJGDJ_05363.
- L-Phenylalanine <-> D-phenylalanine in the cytosol. Phenylalanine racemase, no gene assigned.
- 3-(4-Hydroxyphenyl)pyruvate + H+ <-> 4-Hydroxyphenylacetaldehyde + CO2 in the cytosol. C4HP, encoded by JKJGDJ_04251.
- Quinate + Pyrroloquinoline-quinone <-> 3-Dehydroquinate + Reduced pyrroloquinoline-quinone in the cytosol. Quinate dehydrogenase  pyrroloquinoline quinone (EC 1.1.5.8, 1.1.99.25), no gene assigned.
- NADP+ + Quinate <-> 3-Dehydroquinate + H+ + NADPH in the cytosol. Quinate dehydrogenase  NADP, encoded by JKJGDJ_02423.

Subsystem: Phenylalanine, tyrosine and tryptophan biosynthesis